# Cardiolipin Biosynthesis CL(15:0/15:0/18:0/24:0) (SMP0278791)

Organism: Mus musculus
Category: Metabolite Pathway / Metabolic

## Description
Cardiolipin (CL) is an important component of the inner mitochondrial membrane where it constitutes about 20% of the total lipid composition. It is essential for the optimal function of numerous enzymes that are involved in mitochondrial energy metabolism (Wikipedia). Cardiolipin biosynthesis occurs mainly in the mitochondria, but there also exists an alternative synthesis route for CDP-diacylglycerol that takes place in the endoplasmic reticulum. This second route may supplement this pathway. All membrane-localized enzymes are coloured dark green in the image. First, dihydroxyacetone phosphate (or glycerone phosphate) from glycolysis is used by the cytosolic enzyme glycerol-3-phosphate dehydrogenase [NAD(+)] to synthesize sn-glycerol 3-phosphate. Second, the mitochondrial outer membrane enzyme glycerol-3-phosphate acyltransferase esterifies an acyl-group to the sn-1 position of sn-glycerol 3-phosphate to form 1-acyl-sn-glycerol 3-phosphate (lysophosphatidic acid or LPA). Third, the enzyme 1-acyl-sn-glycerol-3-phosphate acyltransferase converts LPA into phosphatidic acid (PA or 1,2-diacyl-sn-glycerol 3-phosphate) by esterifying an acyl-group to the sn-2 position of the glycerol backbone. PA is then transferred to the inner mitochondrial membrane to continue cardiolipin synthesis. Fourth, magnesium-dependent phosphatidate cytidylyltransferase catalyzes the conversion of PA into CDP-diacylglycerol. Fifth, CDP-diacylglycerol--glycerol-3-phosphate 3-phosphatidyltransferase synthesizes phosphatidylglycerophosphate (PGP). Sixth, phosphatidylglycerophosphatase and protein-tyrosine phosphatase dephosphorylates PGP to form phosphatidylglycerol (PG). Last, cardiolipin synthase catalyzes the synthesis of cardiolipin by transferring a phosphatidyl group from a second CDP-diacylglycerol to PG. It requires a divalent metal cation cofactor.

## Proteins
Glycerol-3-phosphate dehydrogenase [NAD(+)], cytoplasmic (Gpd1, P13707); Glycerol-3-phosphate dehydrogenase [NAD(+)], cytoplasmic (Gpd1, Q5DTS5); 1-Acyl-sn-glycerol-3-phosphate acyltransferase epsilon (Agpat5, Q9D1E8); 1-acyl-sn-glycerol-3-phosphate acyltransferase epsilon (Agpat5, Q8CGN6); Phosphatidate cytidylyltransferase 2 (Cds2, Q99L43); Phosphatidate cytidylyltransferase 2 (Cds2, Q6NSU1); CDP-diacylglycerol--glycerol-3-phosphate 3-phosphatidyltransferase, mitochondrial (Pgs1, Q8BHF7); CDP-diacylglycerol--glycerol-3-phosphate 3-phosphatidyltransferase, mitochondrial (Pgs1, Q8R4R7); Phosphatidylglycerophosphatase and protein-tyrosine phosphatase 1 (Ptpmt1, Q66GT5); Phosphatidylglycerophosphatase and protein-tyrosine phosphatase 1 (Ptpmt1, Q9D622); Glycerol-3-phosphate acyltransferase; Cardiolipin synthase

## Genes in the diagram
Gpam, Crls1

## Metabolites
CDP-DG(15:0/15:0); CDP-DG(18:0/24:0); CL(15:0/15:0/18:0/24:0); Coenzyme A; Cytidine monophosphate; Cytidine triphosphate; Dihydroxyacetone phosphate; Glycerol 3-phosphate; Hydrogen Ion; LysoPA(15:0/0:0); NAD; NADH; PA(15:0/15:0); Pentadecanoyl-CoA; PG(16:0/16:0); PGP(15:0/15:0); Phosphate; Pyrophosphate; Water

## Reactions among these elements
1. Dihydroxyacetone phosphate + NADH => Glycerol 3-phosphate + NAD; catalyst: Glycerol-3-phosphate dehydrogenase [NAD(+)], cytoplasmic (Gpd1)
2. CDP-DG(15:0/15:0) + Glycerol 3-phosphate => PGP(15:0/15:0) + Cytidine monophosphate; catalyst: CDP-diacylglycerol--glycerol-3-phosphate 3-phosphatidyltransferase, mitochondrial
3. Pentadecanoyl-CoA + Glycerol 3-phosphate => Coenzyme A + LysoPA(15:0/0:0); catalyst: Glycerol-3-phosphate acyltransferase (Gpam), glycerol-3-phosphate acyltransferase
4. LysoPA(15:0/0:0) + Pentadecanoyl-CoA => Coenzyme A + PA(15:0/15:0); catalyst: 1-Acyl-sn-glycerol-3-phosphate acyltransferase epsilon

## References
PMID 3027100, PMID 3755721, PMID 3015943, PMID 1721057, PMID 16682971, PMID 16141072